dipicolinate biosynthesis in an organism or community that the file does not name
Subsystem of output_pathwaytools_HS (PaulineGHG/aucomana), a genome-scale metabolic model of an organism or community that the file does not name. It holds 3 reactions and 5 genes.

reaction | equation | compartment | EC | gene rule | PMID
ASPARTATE-SEMIALDEHYDE-DEHYDROGENASE-RXN: aspartate-semialdehyde dehydrogenase | NADP+ + L-aspartate 4-semialdehyde + phosphate ⇌ L-aspartyl-4-phosphate + NADPH + H+ | cytosol | - | CP000802_1_3635 | -
ASPARTATEKIN-RXN: aspartokinase/homoserine dehydrogenase II | L-aspartate + ATP → L-aspartyl-4-phosphate + ADP | cytosol | - | (CP000802_1_4173) or (CP000802_1_4263) or (CP000802_1_0003) | -
DIHYDRODIPICSYN-RXN: dihydrodipicolinate synthase | pyruvate + L-aspartate 4-semialdehyde → (2S,4S)-4-hydroxy-2,3,4,5-tetrahydrodipicolinate + H2O + H+ | cytosol | - | CP000802_1_2599 | -

Genes: CP000802_1_3635, CP000802_1_4173, CP000802_1_4263, CP000802_1_0003, CP000802_1_2599